76856.6 (emmamglass/PATHGENN): Histidine metabolism
Organism: Fusobacterium nucleatum subsp. nucleatum
9 reactions and 16 genes.
The model file names no subsystems; reactions are grouped by the subsystem or pathway that their identifiers have in BiGG, VMH, KEGG or MetaCyc, so a group may be only a fragment of its pathway.
The model names genes by KEGG entries, such as fnu:FN0740. These are probably homologs, not this organism's own genes.

1. 4-imidazolone-5-propanoate amidohydrolase (rxn01642_c), EC 3.5.2.7
   H2O + 4-Imidazolone-5-propanoate -> N-Formimino-L-glutamate  (cytosol)
   Genes: fnu:FN0740 or fnu:FN1404 or agn:AFK25_06590 or csq:CSCA_3652

2. 5-Formiminotetrahydrofolate:L-glutamate N-formiminotransferase (rxn01641_c), EC 2.1.2.5
   5-Formiminotetrahydrofolate + L-Glutamate <-> Tetrahydrofolate + N-Formimino-L-glutamate  (cytosol)
   Genes: acf:AciM339_1462 or fnu:FN0741 or abi:Aboo_1135 or fnu:FN1407

3. 4,5-Dihydro-4-oxo-5-imidazolepropanoate hydro-lyase (rxn02085_c), EC 4.2.1.49
   4-Imidazolone-5-propanoate <-> Urocanate + H2O  (cytosol)
   Genes: fnu:FN0792 or fnu:FN1401

4. Imidazole acetaldehyde:NAD+ oxidoreductase (rxn32516_c), EC 1.2.1.3
   Imidazole acetaldehyde + H2O + NAD <-> 4-Imidazoleacetate + NADH + 2 H+  (cytosol)
   Genes: fhw:RN87_05310

5. N-Formimino-L-glutamate formiminohydrolase (rxn01639_c), EC 3.5.3.8
   Formamide + L-Glutamate -> N-Formimino-L-glutamate + H2O  (cytosol)
   Genes: fnu:FN0662

6. HISTIDPHOS-RXN (rxn30698_c), EC 3.1.3.15
   L-histidinol-phosphate + H2O -> Phosphate + L-Histidinol  (cytosol)
   Genes: fnu:FN0428

7. Histidinol dehydrogenase (rxn19896_c), EC 1.1.1.23
   L-Histidinol + NAD <-> NADH + H+ + L-Histidinal  (cytosol)
   Genes: bcv:Bcav_2396

8. Histidinal dehydrogenase (rxn19892_c), EC 1.1.1.23
   L-Histidinal + H2O + NAD <-> NADH + 2 H+ + L-Histidine  (cytosol)
   Genes: bcv:Bcav_2396

9. L-Histidine Ammonia-Lyase (Urocanate-Forming) (rxn00867_c), EC 4.3.1.3
   L-Histidine -> Urocanate + NH3  (cytosol)
   Genes: fnu:FN0791 or fnu:FN1406